592978.41 (emmamglass/ProbioticsAndWomensHealth): Glucosinolate biosynthesis
Organism: Mediterraneibacter faecis
6 reactions and 2 genes.
The model file names no subsystems; reactions are grouped by the subsystem or pathway that their identifiers have in BiGG, VMH, KEGG or MetaCyc, so a group may be only a fragment of its pathway.
Gene identifiers with a prefix, such as rto:RTO_25940, appear to be sequence matches in KEGG and can belong to other species.

1. 2-(2'-methylthio)ethylmalate hydroxymutase (rxn13975_c), EC 5.4.4.-
   2-(2'-Methylthio)ethylmalate <-> 3-(2'-Methylthio)ethylmalate  (cytosol)
   Genes: rto:RTO_25940 or rto:RTO_25920

2. 2-(3'-methylthio)heptylmalate hydroxymutase (rxn14156_c), EC 5.4.4.-
   2-(7'-Methylthio)heptylmalate <-> 3-(7'-Methylthio)heptylmalate  (cytosol)
   Genes: rto:RTO_25940 or rto:RTO_25920

3. 2-(3'-methylthio)butylmalate hydroxymutase (rxn14059_c), EC 5.4.4.-
   2-(4'-Methylthio)butylmalate <-> 3-(4'-Methylthio)butylmalate  (cytosol)
   Genes: rto:RTO_25940 or rto:RTO_25920

4. 2-(3'-methylthio)pentylmalate hydroxymutase (rxn14278_c), EC 5.4.4.-
   2-(5'-Methylthio)pentylmalate <-> 3-(5'-Methylthio)pentylmalate  (cytosol)
   Genes: rto:RTO_25940 or rto:RTO_25920

5. 2-(3'-methylthio)hexylmalate hydroxymutase (rxn13995_c), EC 5.4.4.-
   2-(6'-Methylthio)hexylmalate <-> 3-(6'-Methylthio)hexylmalate  (cytosol)
   Genes: rto:RTO_25940 or rto:RTO_25920

6. 2-(3'-methylthio)propylmalate hydroxymutase (rxn14248_c), EC 5.4.4.-
   2-(3'-Methylthio)propylmalate <-> 3-(3'-Methylthio)propylmalate  (cytosol)
   Genes: rto:RTO_25940 or rto:RTO_25920

Genes: rto:RTO_25940, rto:RTO_25920